# Microbial metabolism in diverse environments - Indicator indicator (greater honeyguide)
KEGG pathway iin01120
Organism: Indicator indicator (greater honeyguide) (Eukaryotes > Animals > Birds > other Telluraves)
Derived from the reference map by orthology, which does not show that the pathway is active here.
Only part of this genome's gene assignments is listed here.
Class: Pathway map

Pentose phosphate pathway, oxidative phase, glucose-6P => ribulose-5P (module M00006, complete in this genome):
1. beta-D-Glucose 6-phosphate <=> D-Glucono-1,5-lactone 6-phosphate. beta-D-Glucose 6-phosphate + NADP+ <=> D-Glucono-1,5-lactone 6-phosphate + NADPH + H+ (R02736, EC 1.1.1.363, 1.1.1.49). Catalysed by hexose-6-phosphate dehydrogenase: H6PD (128977476).
2. D-Glucono-1,5-lactone 6-phosphate <=> 6-Phospho-D-gluconate. D-Glucono-1,5-lactone 6-phosphate + H2O <=> 6-Phospho-D-gluconate (R02035, EC 3.1.1.31). Catalysed by hexose-6-phosphate dehydrogenase: H6PD.
3. 6-Phospho-D-gluconate <=> D-Ribulose 5-phosphate. 6-Phospho-D-gluconate + NADP+ <=> D-Ribulose 5-phosphate + CO2 + NADPH + H+ (R01528, EC 1.1.1.44). Catalysed by 6-phosphogluconate dehydrogenase: PGD (128977412). Alternatively: 6-Phospho-D-gluconate + NAD+ <=> D-Ribulose 5-phosphate + CO2 + NADH + H+ (R10221, EC 1.1.1.343). Catalysed by 6-phosphogluconate dehydrogenase: PGD.

Further reactions:
- Acetyl-CoA <=> Malonyl-CoA. ATP + Acetyl-CoA + HCO3- <=> ADP + Orthophosphate + Malonyl-CoA (R00742, EC 6.4.1.2). Catalysed by acetyl-CoA carboxylase / biotin carboxylase 2: ACACB (128975572); acetyl-CoA carboxylase / biotin carboxylase 1: ACACA (128976786).
- 3-Hydroxypropionyl-CoA <=> Propenoyl-CoA. 3-Hydroxypropionyl-CoA <=> Propenoyl-CoA + H2O (R03045, EC 4.2.1.17). Catalysed by enoyl-CoA hydratase / 3-hydroxyacyl-CoA dehydrogenase / 3,2-trans-enoyl-CoA isomerase: EHHADH (128970778); enoyl-CoA hydratase / long-chain 3-hydroxyacyl-CoA dehydrogenase: HADHA (128968828).
- Propanoyl-CoA <=> (S)-Methylmalonyl-CoA. ATP + Propanoyl-CoA + HCO3- <=> ADP + Orthophosphate + (S)-Methylmalonyl-CoA (R01859, EC 6.4.1.3). Catalysed by propionyl-CoA carboxylase alpha subunit: PCCA (128967043); propionyl-CoA carboxylase beta subunit: PCCB (128970567).
- (R)-Methylmalonyl-CoA <=> Succinyl-CoA (R00833, EC 5.4.99.2). Catalysed by methylmalonyl-CoA mutase: MMUT (128969089).
- Succinate <=> Fumarate. Quinone + Succinate <=> Hydroquinone + Fumarate (R02164, EC 1.3.5.1). Catalysed by succinate dehydrogenase (ubiquinone) cytochrome b560 subunit: SDHC (128980078).
- Fumarate <=> (S)-Malate. (S)-Malate <=> Fumarate + H2O (R01082, EC 4.2.1.2). Catalysed by fumarate hydratase, class II: FH (128967520).
- Crotonoyl-CoA <=> (S)-3-Hydroxybutanoyl-CoA. (S)-3-Hydroxybutanoyl-CoA <=> Crotonoyl-CoA + H2O (R03026, EC 4.2.1.17). Catalysed by enoyl-CoA hydratase / 3-hydroxyacyl-CoA dehydrogenase / 3,2-trans-enoyl-CoA isomerase: EHHADH; enoyl-CoA hydratase / long-chain 3-hydroxyacyl-CoA dehydrogenase: HADHA.
- (S)-3-Hydroxybutanoyl-CoA <=> Acetoacetyl-CoA. (S)-3-Hydroxybutanoyl-CoA + NAD+ <=> Acetoacetyl-CoA + NADH + H+ (R01975, EC 1.1.1.35). Catalysed by 3-hydroxyacyl-CoA dehydrogenase: HADH (128968434); enoyl-CoA hydratase / 3-hydroxyacyl-CoA dehydrogenase / 3,2-trans-enoyl-CoA isomerase: EHHADH.
- Acetoacetyl-CoA <=> Acetyl-CoA. 2 Acetyl-CoA <=> CoA + Acetoacetyl-CoA (R00238, EC 2.3.1.9). Catalysed by acetyl-CoA C-acetyltransferase: ACAT2 (128977918), ACAT1 (128981422).
- Oxaloacetate <=> (S)-Malate. (S)-Malate + NAD+ <=> Oxaloacetate + NADH + H+ (R00342, EC 1.1.1.37). Catalysed by malate dehydrogenase: MDH1 (128968856); malate dehydrogenase: MDH2 (128976831).
- 2-Oxoglutarate <=> Isocitrate. Isocitrate + NADP+ <=> 2-Oxoglutarate + CO2 + NADPH + H+ (R00267, EC 1.1.1.42). Catalysed by isocitrate dehydrogenase: IDH1 (128966934), IDH2 (128972052).
- Isocitrate <=> cis-Aconitate. Isocitrate <=> cis-Aconitate + H2O (R01900, EC 4.2.1.3). Catalysed by aconitate hydratase: ACO2 (128971024), ACO1 (128979160).
- cis-Aconitate <=> Citrate. Citrate <=> cis-Aconitate + H2O (R01325, EC 4.2.1.3). Catalysed by aconitate hydratase: ACO2, ACO1.
- Citrate <=> Acetyl-CoA. ATP + Citrate + CoA <=> ADP + Orthophosphate + Acetyl-CoA + Oxaloacetate (R00352, EC 2.3.3.8). Catalysed by ATP citrate (pro-S)-lyase: ACLY (128978827).
- Isocitrate <=> Oxalosuccinate. Isocitrate + NADP+ <=> Oxalosuccinate + NADPH + H+ (R01899, EC 1.1.1.42). Catalysed by isocitrate dehydrogenase: IDH1, IDH2.
- Oxalosuccinate <=> 2-Oxoglutarate. Oxalosuccinate <=> 2-Oxoglutarate + CO2 (R00268, EC 1.1.1.42). Catalysed by isocitrate dehydrogenase: IDH1, IDH2.
- 2-Oxoglutarate <=> L-Glutamate. L-Glutamate + NADP+ + H2O <=> 2-Oxoglutarate + Ammonia + NADPH + H+ (R00248, EC 1.4.1.3). Catalysed by glutamate dehydrogenase (NAD(P)+): GLUD1 (128968329), 128972788.
- 3-Phospho-D-glycerate <=> 3-Phospho-D-glyceroyl phosphate. ATP + 3-Phospho-D-glycerate <=> ADP + 3-Phospho-D-glyceroyl phosphate (R01512, EC 2.7.2.3). Catalysed by phosphoglycerate kinase: PGK1 (128972497).
- 3-Phospho-D-glyceroyl phosphate <=> D-Glyceraldehyde 3-phosphate. D-Glyceraldehyde 3-phosphate + Orthophosphate + NAD+ <=> 3-Phospho-D-glyceroyl phosphate + NADH + H+ (R01061, EC 1.2.1.12). Catalysed by glyceraldehyde 3-phosphate dehydrogenase (phosphorylating): GAPDH (128971482).
- D-Glyceraldehyde 3-phosphate <=> Glycerone phosphate (R01015, EC 5.3.1.1). Catalysed by triosephosphate isomerase (TIM): TPI1 (128971214).
- D-Glyceraldehyde 3-phosphate + Glycerone phosphate <=> D-Fructose 1,6-bisphosphate. D-Fructose 1,6-bisphosphate <=> Glycerone phosphate + D-Glyceraldehyde 3-phosphate (R01068, EC 4.1.2.13). Catalysed by fructose-bisphosphate aldolase, class I: ALDOC (128976824), ALDOB (128979221).
- D-Erythrose 4-phosphate + Glycerone phosphate <=> Sedoheptulose 1,7-bisphosphate. Sedoheptulose 1,7-bisphosphate <=> Glycerone phosphate + D-Erythrose 4-phosphate (R01829, EC 4.1.2.13). Catalysed by fructose-bisphosphate aldolase, class I: ALDOC, ALDOB.
- L-2-Aminoadipate <=> 2-Oxoadipate. L-2-Aminoadipate + 2-Oxoglutarate <=> 2-Oxoadipate + L-Glutamate (R01939, EC 2.6.1.39). Catalysed by kynurenine/2-aminoadipate aminotransferase: AADAT (128968508).
- L-Serine <=> Hydroxypyruvate. L-Serine + Glyoxylate <=> Hydroxypyruvate + Glycine (R00588, EC 2.6.1.45). Catalysed by alanine-glyoxylate transaminase / serine-glyoxylate transaminase / serine-pyruvate transaminase: AGXT (128970714).
- Hydroxypyruvate <=> D-Glycerate. D-Glycerate + NAD+ <=> Hydroxypyruvate + NADH + H+ (R01388, EC 1.1.1.81). Catalysed by glyoxylate/hydroxypyruvate reductase: GRHPR (128979955).
- D-Glycerate <=> 2-Phospho-D-glycerate. D-Glycerate + ATP <=> 2-Phospho-D-glycerate + ADP (R08572, EC 2.7.1.165). Catalysed by glycerate 2-kinase: GLYCTK (128971829).
- 5-Carboxy-2-pentenoyl-CoA <=> (3S)-3-Hydroxyadipyl-CoA. 5-Carboxy-2-pentenoyl-CoA + H2O <=> (3S)-3-Hydroxyadipyl-CoA (R06942, EC 4.2.1.17). Catalysed by enoyl-CoA hydratase / 3-hydroxyacyl-CoA dehydrogenase / 3,2-trans-enoyl-CoA isomerase: EHHADH; enoyl-CoA hydratase / long-chain 3-hydroxyacyl-CoA dehydrogenase: HADHA.
- (3S)-3-Hydroxyadipyl-CoA <=> 3-Oxoadipyl-CoA. (3S)-3-Hydroxyadipyl-CoA + NAD+ <=> 3-Oxoadipyl-CoA + NADH + H+ (R06941, EC 1.1.1.35). Catalysed by 3-hydroxyacyl-CoA dehydrogenase: HADH; enoyl-CoA hydratase / 3-hydroxyacyl-CoA dehydrogenase / 3,2-trans-enoyl-CoA isomerase: EHHADH.
- Oxaloacetate <=> L-Aspartate. L-Aspartate + 2-Oxoglutarate <=> Oxaloacetate + L-Glutamate (R00355, EC 2.6.1.1). Catalysed by aspartate aminotransferase, mitochondrial: GOT2 (128973301).
- Acetate <=> Acetyl-CoA. ATP + Acetate + CoA <=> AMP + Diphosphate + Acetyl-CoA (R00235, EC 6.2.1.1). Catalysed by acetyl-CoA synthetase: ACSS2 (128975044), ACSS1 (128979201), 128981773.
- (2R)-3-Sulfolactate <=> 3-Sulfopyruvate. (2R)-3-Sulfolactate + NAD+ <=> 3-Sulfopyruvate + NADH + H+ (R07136, EC 1.1.1.37). Catalysed by malate dehydrogenase: MDH1; malate dehydrogenase: MDH2.
- 3-Oxopropanoate <=> Acetyl-CoA. 3-Oxopropanoate + CoA + NAD+ <=> Acetyl-CoA + CO2 + NADH + H+ (R00705, EC 1.2.1.18, 1.2.1.27). Catalysed by malonate-semialdehyde dehydrogenase (acetylating) / methylmalonate-semialdehyde dehydrogenase: ALDH6A1 (128981363).
- 3-Oxopropanoate <=> Acetyl-CoA. 3-Oxopropanoate + CoA + NADP+ <=> Acetyl-CoA + CO2 + NADPH + H+ (R00706, EC 1.2.1.18). Catalysed by malonate-semialdehyde dehydrogenase (acetylating) / methylmalonate-semialdehyde dehydrogenase: ALDH6A1.
- Glycerone <=> Glycerone phosphate. ATP + Glycerone <=> ADP + Glycerone phosphate (R01011, EC 2.7.1.29). Catalysed by triose/dihydroxyacetone kinase / FAD-AMP lyase (cyclizing): TKFC (128974138).
- D-Fructose 6-phosphate <=> D-Fructose 1,6-bisphosphate. ATP + D-Fructose 6-phosphate <=> ADP + D-Fructose 1,6-bisphosphate (R00756, EC 2.7.1.11). Catalysed by 6-phosphofructokinase 1: PFKL (128970877), PFKP (128973699).
- Acetaldehyde <=> Acetate. Acetaldehyde + NAD+ + H2O <=> Acetate + NADH + H+ (R00710, EC 1.2.1.3). Catalysed by aldehyde dehydrogenase family 9 member A1: ALDH9A1 (128969329); aldehyde dehydrogenase family 7 member A1: ALDH7A1 (128979192).
- Glycolate <=> Glyoxylate. Glycolate + NADP+ <=> Glyoxylate + NADPH + H+ (R00465, EC 1.1.1.79). Catalysed by glyoxylate/hydroxypyruvate reductase: GRHPR.
- Glycolate <=> Glyoxylate. Glycolate + Oxygen <=> Glyoxylate + Hydrogen peroxide (R00475, EC 1.1.3.15). Catalysed by (S)-2-hydroxy-acid oxidase: HAO1 (128968996), HAO2 (128970698).
- Succinate <=> Succinyl-CoA. ITP + Succinate + CoA <=> IDP + Orthophosphate + Succinyl-CoA (R00727, EC 6.2.1.4). Catalysed by succinyl-CoA synthetase alpha subunit: SUCLG1 (128974770); succinyl-CoA synthetase beta subunit: SUCLG2 (128971866), SUCLA2 (128980958).
- Fumarate + Acetoacetate <=> 4-Fumarylacetoacetate. Acetoacetate + Fumarate <=> 4-Fumarylacetoacetate + H2O (R01364, EC 3.7.1.2). Catalysed by fumarylacetoacetase: FAH (128972307).
- Pyruvate <=> Phosphoenolpyruvate. ATP + Pyruvate <=> ADP + Phosphoenolpyruvate (R00200, EC 2.7.1.40). Catalysed by pyruvate kinase: PKM (128972303).
- Pyruvate <=> Acetyl-CoA. Pyruvate + CoA + NAD+ <=> Acetyl-CoA + CO2 + NADH + H+ (R00209, EC 1.2.1.104). Catalysed by pyruvate dehydrogenase E1 component subunit beta: PDHB (128971769); dihydrolipoyl dehydrogenase: DLD (128980850); pyruvate dehydrogenase E2 component (dihydrolipoyllysine-residue acetyltransferase): DLAT (128978001).
- Succinate semialdehyde <=> Succinate. Succinate semialdehyde + NAD+ + H2O <=> Succinate + NADH + H+ (R00713, EC 1.2.1.24). Catalysed by succinate-semialdehyde dehydrogenase: ALDH5A1 (128967574).
- Oxaloacetate <=> Phosphoenolpyruvate. GTP + Oxaloacetate <=> GDP + Phosphoenolpyruvate + CO2 (R00431, EC 4.1.1.32). Catalysed by phosphoenolpyruvate carboxykinase (GTP): PCK1 (128975017).
- Oxaloacetate <=> Phosphoenolpyruvate. ITP + Oxaloacetate <=> IDP + Phosphoenolpyruvate + CO2 (R00726, EC 4.1.1.32). Catalysed by phosphoenolpyruvate carboxykinase (GTP): PCK1.
- L-Glutamate <=> 2-Oxoglutarate. L-Glutamate + NAD+ + H2O <=> 2-Oxoglutarate + Ammonia + NADH + H+ (R00243, EC 1.4.1.3). Catalysed by glutamate dehydrogenase (NAD(P)+): GLUD1, 128972788.
- 2-Oxoglutarate <=> Succinyl-CoA. 2-Oxoglutarate + CoA + NAD+ <=> Succinyl-CoA + CO2 + NADH + H+ (R08549, EC 1.2.1.105). Catalysed by 2-oxoglutarate dehydrogenase E1 component: OGDHL (128967851), OGDH (128980146); dihydrolipoyl dehydrogenase: DLD; 2-oxoglutarate dehydrogenase E2 component (dihydrolipoamide succinyltransferase): DLST (128966829).
- L-Glutamate <=> 4-Aminobutanoate. L-Glutamate <=> 4-Aminobutanoate + CO2 (R00261, EC 4.1.1.15). Catalysed by glutamate decarboxylase: GAD1 (128967365), GAD2 (128973584).
- L-Glutamate <=> L-Glutamyl-tRNA(Glu). tRNA(Glu) + L-Glutamate + ATP <=> L-Glutamyl-tRNA(Glu) + Diphosphate + AMP (R05578, EC 6.1.1.17). Catalysed by glutamyl-tRNA synthetase: EARS2 (128974616); bifunctional glutamyl/prolyl-tRNA synthetase: EPRS1 (128975728).
- 5-Aminolevulinate <=> Porphobilinogen. 2 5-Aminolevulinate <=> Porphobilinogen + 2 H2O (R00036, EC 4.2.1.24). Catalysed by porphobilinogen synthase: ALAD (128976282).
- Porphobilinogen <=> Hydroxymethylbilane. 4 Porphobilinogen + H2O <=> Hydroxymethylbilane + 4 Ammonia (R00084, EC 2.5.1.61). Catalysed by hydroxymethylbilane synthase: HMBS (128977850).
- Hydroxymethylbilane <=> Uroporphyrinogen III. Hydroxymethylbilane <=> Uroporphyrinogen III + H2O (R03165, EC 4.2.1.75). Catalysed by uroporphyrinogen-III synthase: UROS (128967979).
- Isocitrate <=> 2-Oxoglutarate. Isocitrate + NAD+ <=> 2-Oxoglutarate + CO2 + NADH + H+ (R00709, EC 1.1.1.41). Catalysed by isocitrate dehydrogenase (NAD+): IDH3A (128972380), IDH3B (128974937).
- D-Ribose 5-phosphate <=> 5-Phospho-alpha-D-ribose 1-diphosphate. ATP + D-Ribose 5-phosphate <=> AMP + 5-Phospho-alpha-D-ribose 1-diphosphate (R01049, EC 2.7.6.1). Catalysed by ribose-phosphate pyrophosphokinase: PRPS1 (128972681), PRPS2 (128974548).
- L-Pipecolate <=> (S)-2,3,4,5-Tetrahydropyridine-2-carboxylate. L-Pipecolate + Oxygen <=> (S)-2,3,4,5-Tetrahydropyridine-2-carboxylate + Hydrogen peroxide (R02204, EC 1.5.3.7). Catalysed by sarcosine oxidase / L-pipecolate oxidase: PIPOX (128976929).
- L-2-Aminoadipate 6-semialdehyde <=> L-2-Aminoadipate. L-2-Aminoadipate 6-semialdehyde + NAD+ + H2O <=> L-2-Aminoadipate + NADH + H+ (R03102, EC 1.2.1.31). Catalysed by aldehyde dehydrogenase family 7 member A1: ALDH7A1.
- L-2-Aminoadipate 6-semialdehyde <=> L-2-Aminoadipate. L-2-Aminoadipate 6-semialdehyde + NADP+ + H2O <=> L-2-Aminoadipate + NADPH + H+ (R03103, EC 1.2.1.31). Catalysed by aldehyde dehydrogenase family 7 member A1: ALDH7A1.
- 2-Phospho-D-glycerate <=> 3-Phospho-D-glycerate (R01518, EC 5.4.2.11). Catalysed by 2,3-bisphosphoglycerate-dependent phosphoglycerate mutase: PGAM1 (128967871); bisphosphoglycerate/phosphoglycerate mutase: BPGM (128971256).
- Homogentisate <=> 4-Maleylacetoacetate. Homogentisate + Oxygen <=> 4-Maleylacetoacetate (R02519, EC 1.13.11.5). Catalysed by homogentisate 1,2-dioxygenase: HGD (128968465).
- 4-Maleylacetoacetate <=> 4-Fumarylacetoacetate (R03181, EC 5.2.1.2). Catalysed by maleylacetoacetate isomerase: GSTZ1 (128981542).
- 3-Fumarylpyruvate <=> Fumarate + Pyruvate. 3-Fumarylpyruvate + H2O <=> Fumarate + Pyruvate (R01085, EC 3.7.1.5). Catalysed by acylpyruvate hydrolase: FAHD1 (128974531).
- Gentisate aldehyde <=> 2,5-Dihydroxybenzoate. 2,5-Dihydroxybenzoate + Hydrogen peroxide <=> Gentisate aldehyde + Oxygen + H2O (R02657, EC 1.2.3.1). Catalysed by aldehyde oxidase: AOX1 (128966867).
- S-(Hydroxymethyl)glutathione <=> S-Formylglutathione. S-(Hydroxymethyl)glutathione + NAD+ <=> S-Formylglutathione + NADH + H+ (R06983, EC 1.1.1.284). Catalysed by S-(hydroxymethyl)glutathione dehydrogenase / alcohol dehydrogenase: 128968697.
- S-Formylglutathione <=> Formate. S-Formylglutathione + H2O <=> Formate + Glutathione (R00527, EC 3.1.2.12). Catalysed by S-formylglutathione hydrolase: ESD (128970229).
- 5-Methyltetrahydrofolate <=> 5,10-Methylenetetrahydrofolate. 5-Methyltetrahydrofolate + NADP+ <=> 5,10-Methylenetetrahydrofolate + NADPH + H+ (R01224, EC 1.5.1.53). Catalysed by methylenetetrahydrofolate reductase (NADPH): MTHFR (128977563).
- D-Gluconic acid <=> 6-Phospho-D-gluconate. ATP + D-Gluconic acid <=> ADP + 6-Phospho-D-gluconate (R01737, EC 2.7.1.12). Catalysed by gluconokinase: IDNK (128979733).
- Xanthine <=> Urate. Xanthine + NAD+ + H2O <=> Urate + NADH + H+ (R02103, EC 1.17.1.4). Catalysed by xanthine dehydrogenase/oxidase: XDH (128979266).
- Urate <=> 5-Hydroxyisourate. Urate + Oxygen + H2O <=> 5-Hydroxyisourate + Hydrogen peroxide (R02106, EC 1.7.3.3). Catalysed by urate oxidase: 128969400.
- Ammonia <=> L-Glutamine. ATP + L-Glutamate + Ammonia <=> ADP + Orthophosphate + L-Glutamine (R00253, EC 6.3.1.2). Catalysed by glutamine synthetase: GLUL (128969206), 128976275.
- 1,3,7-Trimethyluric acid <=> 3,6,8-Trimethylallantoin. 1,3,7-Trimethyluric acid + Oxygen + 2 H2O <=> 3,6,8-Trimethylallantoin + CO2 + Hydrogen peroxide (R07981, EC 1.7.3.3). Catalysed by urate oxidase: 128969400.
- 3'-Phosphoadenylyl sulfate <=> Adenylyl sulfate. 3'-Phosphoadenylyl sulfate + H2O <=> Adenylyl sulfate + Orthophosphate (R00508, EC 3.1.3.7). Catalysed by 3'(2'), 5'-bisphosphate nucleotidase: BPNT1 (128979434); Golgi-resident PAP phosphatase: BPNT2 (128977244).
- Hydrogen sulfide <=> S-Sulfanylglutathione. Hydrogen sulfide + Glutathione + Quinone <=> S-Sulfanylglutathione + Hydroquinone (R11929, EC 1.8.5.8). Catalysed by eukaryotic sulfide quinone oxidoreductase: SQOR (128971999).
- UDP-glucose <=> UDP-glucuronate. UDP-glucose + H2O + 2 NAD+ <=> UDP-glucuronate + 2 NADH + 2 H+ (R00286, EC 1.1.1.22). Catalysed by UDPglucose 6-dehydrogenase: UGDH (128968546).
- O-Phospho-L-serine <=> L-Serine. O-Phospho-L-serine + H2O <=> L-Serine + Orthophosphate (R00582, EC 3.1.3.3). Catalysed by phosphoserine phosphatase: PSPH (128976942).
- Ethanol <=> Acetaldehyde. Ethanol + NADP+ <=> Acetaldehyde + NADPH + H+ (R00746, EC 1.1.1.2). Catalysed by alcohol dehydrogenase (NADP+): AKR1A1 (128969697).
- Ethanol <=> Acetaldehyde. Ethanol + NAD+ <=> Acetaldehyde + NADH + H+ (R00754, EC 1.1.1.1). Catalysed by S-(hydroxymethyl)glutathione dehydrogenase / alcohol dehydrogenase: 128968697.
- D-Fructose 1-phosphate <=> Glycerone phosphate. D-Fructose 1-phosphate <=> Glycerone phosphate + D-Glyceraldehyde (R02568, EC 4.1.2.13). Catalysed by fructose-bisphosphate aldolase, class I: ALDOC, ALDOB.
- alpha-D-Glucose <=> beta-D-Glucose (R01602, EC 5.1.3.3). Catalysed by aldose 1-epimerase: GALM (128979994).
- D-Glucono-1,5-lactone <=> D-Gluconic acid. D-Glucono-1,5-lactone + H2O <=> D-Gluconic acid (R01519, EC 3.1.1.17). Catalysed by gluconolactonase: 128968605.
- beta-D-Glucose <=> beta-D-Glucose 6-phosphate. ATP + beta-D-Glucose <=> ADP + beta-D-Glucose 6-phosphate (R01600, EC 2.7.1.1, 2.7.1.2). Catalysed by hexokinase: HK1 (128967909), HKDC1 (128968182), HK3 (128973154), 128978686; glucokinase: GCK (128980299).
- alpha-D-Glucose <=> alpha-D-Glucose 6-phosphate. ATP + alpha-D-Glucose <=> ADP + alpha-D-Glucose 6-phosphate (R01786, EC 2.7.1.1, 2.7.1.2). Catalysed by hexokinase: HK1, HKDC1, HK3, 128978686; glucokinase: GCK.
- D-Glucose 1-phosphate <=> alpha-D-Glucose 6-phosphate (R00959, EC 5.4.2.2). Catalysed by phosphoglucomutase: PGM1 (128969260).
- Butanoyl-CoA <=> Crotonoyl-CoA. Butanoyl-CoA + FAD <=> FADH2 + Crotonoyl-CoA (R01175, EC 1.3.8.1). Catalysed by butyryl-CoA dehydrogenase: ACADS (128975831).
- Benzoyl phosphate <=> Benzoate. Benzoyl phosphate + H2O <=> Benzoate + Orthophosphate (R01421, EC 3.6.1.7). Catalysed by acylphosphatase: ACYP2 (128968815), ACYP1 (128981517).
- Pyridoxal <=> 4-Pyridoxate. Pyridoxal + Oxygen + H2O <=> 4-Pyridoxate + Hydrogen peroxide (R01709, EC 1.2.3.1). Catalysed by aldehyde oxidase: AOX1.
- (S)-Lactate <=> Pyruvate. (S)-Lactate + NAD+ <=> Pyruvate + NADH + H+ (R00703, EC 1.1.1.27). Catalysed by L-lactate dehydrogenase: LDHB (128971017), 128974248.
- epsilon-Caprolactone <=> 6-Hydroxyhexanoic acid. epsilon-Caprolactone + H2O <=> 6-Hydroxyhexanoic acid (R03751, EC 3.1.1.17). Catalysed by gluconolactonase: 128968605.
- 6-Hydroxyhexanoic acid <=> Adipate semialdehyde. 6-Hydroxyhexanoic acid + NADP+ <=> Adipate semialdehyde + NADPH + H+ (R05231, EC 1.1.1.2). Catalysed by alcohol dehydrogenase (NADP+): AKR1A1.
- 3-Hydroxy-3-(4-methylpent-3-en-1-yl)glutaryl-CoA <=> 7-Methyl-3-oxo-6-octenoyl-CoA. 3-Hydroxy-3-(4-methylpent-3-en-1-yl)glutaryl-CoA <=> 7-Methyl-3-oxo-6-octenoyl-CoA + Acetate (R08090, EC 4.1.3.4). Catalysed by hydroxymethylglutaryl-CoA lyase: HMGCLL1 (128968910), HMGCL (128977681).
- 3-Hydroxy-5-methylhex-4-enoyl-CoA <=> 5-Methyl-3-oxo-4-hexenoyl-CoA. 3-Hydroxy-5-methylhex-4-enoyl-CoA + NAD+ <=> 5-Methyl-3-oxo-4-hexenoyl-CoA + NADH + H+ (R08094, EC 1.1.1.35). Catalysed by 3-hydroxyacyl-CoA dehydrogenase: HADH.
- O-Phospho-L-serine <=> 3-Phosphonooxypyruvate. O-Phospho-L-serine + 2-Oxoglutarate <=> 3-Phosphonooxypyruvate + L-Glutamate (R04173, EC 2.6.1.52). Catalysed by phosphoserine aminotransferase: PSAT1 (128979560).
- trans-3-Chloro-2-propene-1-ol <=> trans-3-Chloroallyl aldehyde. trans-3-Chloro-2-propene-1-ol + NAD+ <=> trans-3-Chloroallyl aldehyde + NADH + H+ (R05233, EC 1.1.1.1). Catalysed by S-(hydroxymethyl)glutathione dehydrogenase / alcohol dehydrogenase: 128968697.
- cis-3-Chloro-2-propene-1-ol <=> cis-3-Chloroallyl aldehyde. cis-3-Chloro-2-propene-1-ol + NAD+ <=> cis-3-Chloroallyl aldehyde + NADH + H+ (R05234, EC 1.1.1.1). Catalysed by S-(hydroxymethyl)glutathione dehydrogenase / alcohol dehydrogenase: 128968697.
- 1-Hydroxymethylnaphthalene <=> 1-Naphthaldehyde. 1-Hydroxymethylnaphthalene + NAD+ <=> 1-Naphthaldehyde + NADH + H+ (R06917, EC 1.1.1.1). Catalysed by S-(hydroxymethyl)glutathione dehydrogenase / alcohol dehydrogenase: 128968697.
- (2-Naphthyl)methanol <=> 2-Naphthaldehyde. (2-Naphthyl)methanol + NAD+ <=> 2-Naphthaldehyde + NADH + H+ (R06927, EC 1.1.1.1). Catalysed by S-(hydroxymethyl)glutathione dehydrogenase / alcohol dehydrogenase: 128968697.

Other genes on the map:
- AMACR (128979715): alpha-methylacyl-CoA racemase [K01796; EC 5.1.99.4]

Modules complete in this genome:
- Pentose phosphate pathway, oxidative phase, glucose-6P => ribulose-5P (M00006)
